GCF_964249425.1 (pascalaldo/bigg_models_data): Histidine metabolism
Organism: an organism or community that the file does not name
11 reactions and 13 genes.
The model file names no subsystems; reactions are grouped by the subsystem or pathway that their identifiers have in BiGG, VMH, KEGG or MetaCyc, so a group may be only a fragment of its pathway.

1. Allantoate amidinohydrolase  reversible, EC 3.5.3.4
   Allantoate + H2O <-> (-)-Ureidoglycolate + Urea  (cytosol)

2. Phosphoribosylpyrophosphate synthetase, EC 2.7.6.1
   ATP + Alpha-D-Ribose 5-phosphate <-> AMP + H+ + 5-Phospho-alpha-D-ribose 1-diphosphate  (cytosol)
   Genes: CLOINNGCF_964249425_19035

3. ATP phosphoribosyltransferase, EC 2.4.2.17
   ATP + 5-Phospho-alpha-D-ribose 1-diphosphate -> Diphosphate + 1-(5-Phosphoribosyl)-ATP  (cytosol)
   Genes: CLOINNGCF_964249425_07435

4. Phosphoribosyl-ATP pyrophosphatase, EC 3.6.1.31
   H2O + 1-(5-Phosphoribosyl)-ATP -> H+ + Diphosphate + 1-(5-Phosphoribosyl)-AMP  (cytosol)
   Genes: CLOINNGCF_964249425_07475

5. Phosphoribosyl-AMP cyclohydrolase, EC 3.5.4.19
   H2O + 1-(5-Phosphoribosyl)-AMP -> 1-(5-Phosphoribosyl)-5-[(5-phosphoribosylamino)methylideneamino]imidazole-4-carboxamide  (cytosol)
   Genes: CLOINNGCF_964249425_07470 or CLOINNGCF_964249425_07475

6. 1-(5-phosphoribosyl)-5-[(5-phosphoribosylamino)methylideneamino)imidazole-4-carboxamide isomerase, EC 5.3.1.16
   1-(5-Phosphoribosyl)-5-[(5-phosphoribosylamino)methylideneamino]imidazole-4-carboxamide <-> 5-[(5-phospho-1-deoxyribulos-1-ylamino)methylideneamino]-1-(5-phosphoribosyl)imidazole-4-carboxamide  (cytosol)
   Genes: CLOINNGCF_964249425_07460

7. Imidazole-glycerol-3-phosphate synthase, EC 2.4.2.-, 4.1.3.-
   L-Glutamine + 5-[(5-phospho-1-deoxyribulos-1-ylamino)methylideneamino]-1-(5-phosphoribosyl)imidazole-4-carboxamide -> 5-Amino-1-(5-Phospho-D-ribosyl)imidazole-4-carboxamide + D-erythro-1-(Imidazol-4-yl)glycerol 3-phosphate + L-Glutamate + H+  (cytosol)
   Genes: CLOINNGCF_964249425_07465 or (CLOINNGCF_964249425_07455 and CLOINNGCF_964249425_07465)

8. Imidazoleglycerol-phosphate dehydratase, EC 4.2.1.19
   D-erythro-1-(Imidazol-4-yl)glycerol 3-phosphate -> H2O + 3-(Imidazol-4-yl)-2-oxopropyl phosphate  (cytosol)
   Genes: CLOINNGCF_964249425_07450

9. Histidinol-phosphate transaminase, EC 2.6.1.9
   L-Glutamate + 3-(Imidazol-4-yl)-2-oxopropyl phosphate -> 2-Oxoglutarate + L-Histidinol phosphate  (cytosol)
   Genes: CLOINNGCF_964249425_07445

10. Histidinol-phosphatase, EC 3.1.3.15
   H2O + L-Histidinol phosphate -> L-Histidinol + Phosphate  (cytosol)
   Genes: CLOINNGCF_964249425_01130 or CLOINNGCF_964249425_07450 or CLOINNGCF_964249425_13835 or CLOINNGCF_964249425_18225

11. Histidinol dehydrogenase, EC 1.1.1.23
   H2O + L-Histidinol + 2 Nicotinamide adenine dinucleotide -> 3 H+ + L-Histidine + 2 Nicotinamide adenine dinucleotide - reduced  (cytosol)
   Genes: CLOINNGCF_964249425_07440